Gut microbiome atlas model msp_0537: genome-scale metabolic model of Alistipes sp. An31A & Marseille-P5061 & UBA1813 (metagenomic species pangenome msp_0537)
An automatically built model of a metagenomic species pangenome from the Human Gut Microbiome Atlas. It has no gene rules.

The model has 1586 reactions, 1547 metabolites and 0 genes. Metabolites by compartment: cytosol 1405, boundary 138, extracellular 3, extracellularC 1.
The model file names no subsystems; reactions are grouped by the subsystem or pathway that their identifiers have in BiGG, VMH, KEGG or MetaCyc, so a group may be only a fragment of its pathway.

Subsystems (reactions, genes):
- Reactions with no subsystem: 510, 0
- Transport: 150, 0
- Exchange and demand reactions: 130, 0
- Purine metabolism: 65, 0
- Fatty acid biosynthesis: 49, 0
- Pyrimidine metabolism: 47, 0
- Porphyrin and chlorophyll metabolism: 23, 0
- Cysteine and methionine metabolism: 22, 0
- Glycine, serine and threonine metabolism: 21, 0
- Arginine and proline metabolism: 19, 0
- Glycolysis / Gluconeogenesis: 18, 0
- Aminoacyl-tRNA biosynthesis: 18, 0
- One carbon pool by folate: 17, 0
- Starch and sucrose metabolism: 16, 0
- Terpenoid backbone biosynthesis: 16, 0
- Alanine, aspartate and glutamate metabolism: 15, 0
- Lysine biosynthesis: 15, 0
- Phenylalanine, tyrosine and tryptophan biosynthesis: 15, 0
- Nicotinate and nicotinamide metabolism: 14, 0
- Pentose phosphate pathway: 14, 0
- Steroid hormone biosynthesis: 14, 0
- Folate biosynthesis: 12, 0
- Glycerolipid metabolism: 12, 0
- Lipopolysaccharide biosynthesis: 12, 0
- Pantothenate and CoA biosynthesis: 11, 0
- Amino sugar and nucleotide sugar metabolism: 11, 0
- Pyruvate metabolism: 11, 0
- Drug metabolism - other enzymes: 11, 0
- Riboflavin metabolism: 10, 0
- Pentose and glucuronate interconversions: 10, 0
- Thiamine metabolism: 10, 0
- Glycerophospholipid metabolism: 10, 0
- Peptidoglycan biosynthesis: 10, 0
- Histidine metabolism: 9, 0
- Fatty Acid Degradation: 9, 0
- Glyoxylate and dicarboxylate metabolism: 8, 0
- Galactose metabolism: 8, 0
- Ubiquinone and other terpenoid-quinone biosynthesis: 8, 0
- Valine, leucine and isoleucine biosynthesis: 8, 0
- Primary bile acid biosynthesis: 8, 0
- Streptomycin biosynthesis: 7, 0
- Valine, leucine and isoleucine degradation: 7, 0
- Propanoate metabolism: 7, 0
- Butanoate metabolism: 7, 0
- Glutathione metabolism: 6, 0
- Vitamin B6 metabolism: 6, 0
- Citrate cycle (TCA cycle): 6, 0
- Phenylalanine metabolism: 6, 0
- Fructose and mannose metabolism: 6, 0
- Benzoate degradation: 6, 0
- Methane metabolism: 5, 0
- Tyrosine metabolism: 5, 0
- D-Glutamine and D-glutamate metabolism: 4, 0
- Taurine and hypotaurine metabolism: 4, 0
- beta-Alanine metabolism: 4, 0
- Sulfur metabolism: 4, 0
- Inositol phosphate metabolism: 4, 0
- Aminobenzoate degradation: 4, 0
- Sphingolipid metabolism: 4, 0
- Nitrogen metabolism: 3, 0
- Tryptophan metabolism: 3, 0
- alpha-Linolenic acid metabolism: 3, 0
- Nitrotoluene degradation: 3, 0
- Drug metabolism - cytochrome P450: 3, 0
- D-Alanine metabolism: 2, 0
- Lysine degradation: 2, 0
- Carbon fixation in photosynthetic organisms: 2, 0
- Biotin metabolism: 2, 0
- L-idonate degradation: 2, 0
- Cyanoamino acid metabolism: 2, 0
- Phenylpropanoid biosynthesis: 2, 0
- Butirosin and neomycin biosynthesis: 2, 0
- Naphthalene degradation: 2, 0
- adenosylcobalamin biosynthesis II (aerobic): 2, 0
- Ascorbate and aldarate metabolism: 2, 0
- superpathway of fatty acid biosynthesis II (plant): 2, 0
- Chloroalkane and chloroalkene degradation: 2, 0
- (aminomethyl)phosphonate degradation: 1, 0
- pyruvate fermentation to acetate and lactate I: 1, 0
- superoxide radicals degradation: 1, 0
- glucose and glucose-1-phosphate degradation: 1, 0
- superpathway of chorismate metabolism: 1, 0
- S-methyl-5-thio-alpha-D-ribose 1-phosphate degradation II: 1, 0
- beta-alanine biosynthesis II: 1, 0
- choline-O-sulfate degradation: 1, 0
- Synthesis and degradation of ketone bodies: 1, 0
- superpathway of (Kdo)2-lipid A biosynthesis: 1, 0
- sedoheptulose bisphosphate bypass: 1, 0
- Retinol metabolism: 1, 0
- L-lysine biosynthesis I: 1, 0
- glycocholate metabolism (bacteria): 1, 0
- phenylmercury acetate degradation: 1, 0
- D-Arginine and D-ornithine metabolism: 1, 0
- lactose degradation II: 1, 0
- Polycyclic aromatic hydrocarbon degradation: 1, 0
- Chlorocyclohexane and chlorobenzene degradation: 1, 0
- Styrene degradation: 1, 0
- poly(ribitol phosphate) wall teichoic acid biosynthesis I (B. subtilis): 1, 0
- acetyl-CoA fermentation to butanoate II: 1, 0
- Biosynthesis of ansamycins: 1, 0
- Caprolactam degradation: 1, 0
- Metabolism of xenobiotics by cytochrome P450: 1, 0
- superpathway of L-arginine and L-ornithine degradation: 1, 0
- long-chain fatty acid activation: 1, 0
- N-Glycan biosynthesis: 1, 0
- Ether lipid metabolism: 1, 0
- Glycosphingolipid biosynthesis - ganglio series: 1, 0
- Penicillin and cephalosporin biosynthesis: 1, 0
- UREA CYCLE: 1, 0
- vancomycin resistance I: 1, 0
- Biosynthesis of unsaturated fatty acids: 1, 0
- enterobacterial common antigen biosynthesis: 1, 0
- superpathway of cytosolic glycolysis (plants), pyruvate dehydrogenase and TCA cycle: 1, 0
- palmitate biosynthesis I (animals and fungi): 1, 0
- spermine and spermidine degradation I: 1, 0
- superpathway of phospholipid biosynthesis I (bacteria): 1, 0
- Flavone and flavonol biosynthesis: 1, 0
- Selenocompound metabolism: 1, 0
- Lipoic acid metabolism: 1, 0
- Phosphonate and phosphinate metabolism: 1, 0
- sulfide oxidation III (persulfide dioxygenase): 1, 0
- ketogluconate metabolism: 1, 0
- ATP biosynthesis: 1, 0
- L-leucine degradation I: 1, 0

Biomass reaction Biomass_Bacteria: 54.613 H2O + 59.98 ATP + 0.001787 NAD + 4.5e-05 NADH + 0.000335 NADPH + 0.000112 NADP + 0.000168 CoA + 0.01128 NH3 + 0.000223 FAD + 0.000223 Pyridoxal phosphate + 0.000223 S-Adenosyl-L-methionine + 0.000279 Acetyl-CoA + 0.2557 L-Glutamate + 0.000223 Heme + 0.003008 Mn2+ + 0.5953 Glycine + 0.003008 Zn2+ + 0.4991 L-Alanine + 0.2091 GTP + 0.3334 L-Lysine + 0.2342 L-Aspartate + 0.000223 GSH + 0.00376 Sulfate + 0.2874 L-Arginine + 0.1298 CTP + 0.2557 L-Glutamine + 0.2097 L-Serine + 0.000223 TPP + 0.003008 Cu2+ + 0.1493 L-Methionine + 0.1401 UTP + 0.004512 Ca2+ + 0.05523 L-Tryptophan + 0.18 L-Phenylalanine + 0.134 L-Tyrosine + 3.1e-05 Malonyl-CoA + 9.8e-05 Succinyl-CoA + 0.08899 L-Cysteine + 0.000223 Tetrahydrofolate + 0.004512 Cl- + 0.4378 L-Leucine + 0.02481 dATP + 0.03327 Putrescine + 0.0921 L-Histidine + 0.000223 5-10-Methylenetetrahydrofolate + 0.2148 L-Proline + 0.2342 L-Asparagine + 0.003008 Co2+ + 0.4119 L-Valine + 0.2465 L-Threonine + 0.000223 10-Formyltetrahydrofolate + 0.000223 Chorismate + 0.000223 Riboflavin + 0.02561 dGTP + 0.007519 Mg + 0.006744 Spermidine + 0.2823 L-Isoleucine + 0.000223 5-Methyltetrahydrofolate + 0.02561 dCTP + 0.02481 TTP + 0.000223 Siroheme + 5.5e-05 Bactoprenyl diphosphate + 0.006767 Fe2+ + 0.006767 fe3 + 0.001345 two linked disacharide tripeptide murein units (uncrosslinked, middle of chain) + 0.000605 two disacharide linked murein units, tripeptide crosslinked tetrapeptide (A2pm->D-ala) (middle of chain) + 0.005381 two linked disacharide tetrapeptide murein units (uncrosslinked, middle of chain) + 0.005448 two disacharide linked murein units, tetrapeptide corsslinked tetrapeptide (A2pm->D-ala) (middle of chain) + 0.000673 three disacharide linked murein units (tetrapeptide crosslinked tetrapeptide (A2pm->D-ala) & tetrapeptide corsslinked tetrapeptide (A2pm->D-ala)) (middle of chain) => 59.81 ADP + 58.8062 Phosphate + 0.7498 PPi + 59.81 H+ + Biomass